Path2Models BMID000000140921: Reactions with no subsystem
Organism: Pediococcus claussenii (strain ATCC BAA-344 / DSM 14800 / JCM 18046 / KCTC 3811 / P06)
8 reactions and 15 genes.

reaction | equation | compartment | EC | gene rule | PMID
citrate oxaloacetate-lyase (forming acetate from the pro-S carboxymethyl group of citrate) | citrate <-> acetate + oxaloacetate | intracellular | 4.1.3.6 | PECL_254 or PECL_255 or PECL_256 | -
O3-acetyl-L-serine:thiosulfate 2-amino-2-carboxyethyltransferase (reducing, L-cysteine-forming) | H(+) + thioredoxin + trioxidosulfanidosulfate(1-) + O-acetyl-L-serine zwitterion <-> thioredoxin disulfide + acetate + L-cysteine zwitterion + HSO(3)(-) | intracellular | 2.5.1.47, 2.5.1.49, 4.2.99.8 | PECL_1174 | -
Cystathionine L-homocysteine-lyase (deaminating) | H2O + cystathionine <-> homocysteine zwitterion + NH4(+) + pyruvate | intracellular | 4.4.1.8 | PECL_1533 | -
2-Acetolactate pyruvate-lyase (carboxylating) | pyruvate + 2-Hydroxyethyl-ThPP <-> H(+) + 2-acetyllactate + Thiamine diphosphate | intracellular | 2.2.1.6 | PECL_1359 | -
pyruvate:NAD+ 2-oxidoreductase (CoA-acetylating) | CoA + pyruvate + NAD(+) <-> NADH(2-) + CO(2) + acetyl-CoA(4-) | intracellular | 1.2.1.-, 1.2.1.51, 1.2.4.1, 1.8.1.4, 2.3.1.12 | PECL_236 | -
Acetyl-CoA:carbon-dioxide ligase (ADP-forming) | acetyl-CoA(4-) + Carboxybiotin-carboxyl-carrier protein <-> malonyl-CoA(5-) + Holo-[carboxylase] | intracellular | 6.4.1.2 | PECL_110 or PECL_112 or PECL_113 or PECL_114 or PECL_365 or PECL_366 or PECL_367 or PECL_368 | -
biotin-carboxyl-carrier-protein:carbon-dioxide ligase (ADP-forming) | ATP + bicarbonate + Holo-[carboxylase] <-> Carboxybiotin-carboxyl-carrier protein + ADP + phosphate | intracellular | 6.3.4.14 | PECL_112 or PECL_366 or PECL_110 or PECL_113 or PECL_114 or PECL_365 or PECL_367 or PECL_368 | -
BIOMASS_REACTION | glycine + L-tyrosine zwitterion + L-aspartate(1-) + L-lysinium(1+) + L-threonine zwitterion + L-isoleucine zwitterion + L-leucine zwitterion + L-valine zwitterion + L-argininium(1+) + L-asparagine zwitterion + glutamate(1-) + L-glutamine zwitterion + L-proline + L-histidine zwitterion + L-alanine zwitterion + L-serine + L-cysteine zwitterion + L-methionine zwitterion + L-phenylalanine + L-tryptophan zwitterion + AMP + GMP(3-) + CMP + UMP(2-) + dAMP + dGMP(2-) + dCMP(2-) + dTMP + glycogen + ATP -> ADP + phosphate + biomass | biomass | - | - | -